Lactobacillus rhamnosus strain Pen (Tjmoutinho/Lactobacillus): Tryptophan metabolism
Organism: Lacticaseibacillus rhamnosus
4 reactions and 3 genes.
The model file names no subsystems; reactions are grouped by the subsystem or pathway that their identifiers have in BiGG, VMH, KEGG or MetaCyc, so a group may be only a fragment of its pathway.

1. rxn03366 (rxn03366_c), EC 1.2.1.-
   H2O + NADP + 5-(2'-Formylethyl)-4,6-dihydroxypicolinate <-> NADPH + 2 H+ + 5-(2'-Carboxyethyl)-4,6-dihydroxypicolinate  (cytosol)
   Genes: 47715_._277_._peg_._64

2. rxn03365 (rxn03365_c), EC 1.2.1.-
   H2O + NAD + 5-(2'-Formylethyl)-4,6-dihydroxypicolinate <-> NADH + 2 H+ + 5-(2'-Carboxyethyl)-4,6-dihydroxypicolinate  (cytosol)
   Genes: 47715_._277_._peg_._64

3. 2-oxoadipate dehydrogenase complex (rxn01418_c), EC 1.2.4.2, 1.8.1.4, 2.3.1.61
   NAD + CoA + H+ + 2-Oxoadipate <-> NADH + CO2 + Glutaryl-CoA  (cytosol)
   Genes: 47715_._277_._peg_._2616

4. Indole-3-acetamide amidohydrolase (rxn02222_c), EC 3.5.1.4
   H2O + Indole-3-acetamide -> NH3 + Indoleacetate  (cytosol)
   Genes: 47715_._277_._peg_._190